iBM3063 (saranicolesousa/S4WC): Glycosylphosphatidylinositol (GPI)-anchor biosynthesis
Organism: Homo sapiens
3 reactions and 9 genes.
The model file names no subsystems; reactions are grouped by the subsystem or pathway that their identifiers have in BiGG, VMH, KEGG or MetaCyc, so a group may be only a fragment of its pathway.

1. GPI-anchor assembly, step 2 (0518), EC 3.5.1.89
   6-(N-acetyl-alpha-D-glucosaminyl)-1-phosphatidyl-1D-myo-inositol + H2O ⇌ 6-(alpha-D-glucosaminyl)-1-phosphatidyl-1D-myo-inositol + acetate + H+  (endoplasmic reticulum)
   Genes: LALBA
   Evidence: PMID 10085243
   KEGG R05917; MetaNetX MNXR95257
   Note: alternative MetaNetX ID MNXR95258 (PR #220) | KEGG ID curated (PR #220);Added from model Yeast8.4.2, from metaDraft

2. Phosphatidylinositol N-acetylglucosaminyltransferase subunit GPI19 (GPI-GlcNAc transferase complex subunit GPI19) (GPI-GnT subunit GPI19) (EC 2.4.1.198) (4234)
   UDP-N-acetyl-alpha-D-glucosamine + 1-phosphatidyl-1D-myo-inositol ⇌ H+ + UDP + G00143  (endoplasmic reticulum)
   Genes: NEO1 and MAP3K8 and MTHFD1P1 and KCNA7 and FRA2I
   KEGG R05916; MetaNetX MNXR109940
   Note: added after new annotation (PR #142);Added from model Yeast8.4.2, from metaDraft

3. GPI mannosyltransferase 4 (EC 2.4.1.-) (GPI mannosyltransferase IV) (GPI-MT-IV) (4322)
   dolichyl D-mannosyl phosphate + G00149 ⇌ dolichyl phosphate + H+ + G00140  (endoplasmic reticulum)
   Genes: EEF1A1P14 or AP1G1 or GABRB3
   KEGG R07129; MetaNetX MNXR110833
   Note: added after new annotation (PR #142);Added from model Yeast8.4.2, from metaDraft